Exchange and demand reactions in an organism or community that the file does not name
Subsystem of SRR9205885.asm1 (Gibbons-Lab/2021_microbiome_course_data), a genome-scale metabolic model of an organism or community that the file does not name. It holds 271 reactions.

Boundary reactions, cytosol, leaves the system: P-Cresol; 4-Hydroxy-benzyl alcohol; Aminoacetaldehyde; S-Adenosyl-4-methylthio-2-oxobutanoate; Lipoate (protein bound); Siroheme.
Boundary reactions, extracellular space, both ways: (S)-Propane-1,2-diol; 1,4-alpha-D-glucan; 1,5-Diaminopentane; 2,5-diketo-D-gluconate; 2-Aminoethylphosphonate; 2-Dehydro-D-gluconate; N 2 methyl 3 5 dinitrophenyl 4 methyl 3 5 dinitroaniline; 2 methyl butanoic acid; 2 methylpropanoic acid; 2-Phosphoglycolate; N N bis 3 5 dinitrotolyl amine; 3 AMP; 3 CMP; 3-Methylbutanoic acid; 3 methylbutanoic acid; 4-Aminobutanoate; 4-Amino-5-hydroxymethyl-2-methylpyrimidine; 4-Hydroxyphenylacetate; Trans 4 Hydroxy L proline; 4 Oxopentanoate; 5'-deoxyribose; 5-Methylthio-D-ribose; L-alanine-D-glutamate-meso-2,6-diaminoheptanedioate; L-alanine-D-glutamate; L-alanine-L-glutamate; Alpha L Arabinan; L-Cysteate; 3 hydroxyheptanoic acid; 3 Hydroxy 10 phenyldecanoic acid; 3 Hydroxy 7 phenylheptanoic acid; 3 Hydroxy 6 phenylhexanoic acid; 3 Hydroxy 9 phenylnonanoic acid; 3 Hydroxy 8 phenyloctanoic acid; 3 Hydroxy 5 phenylpentanoic acic; 3 Hydroxypentanoic acid; 4-aminobenzoate-glutamate; L Arabinitol; Acetaldehyde; N-Acetyl-D-glucosamine; R Acetoin; Acetamide; Adenine; Ala L asp L; Ala L glu L; Ala-L-Thr-L; D-Alanine; L-Alanine; Ala-Gln; Ala-His; Ala-Leu; L-alanylglycine; Alginate 5 units of D mannuronate completelly acetylated; L-Arabinose; Alpha-L-Arabinan (3 subunits); L-Arginine; L-Asparagine; L-Aspartate; Biotin; Butyrate (n-C4:0); Benzoate; Calcium; L-Carnosine; Cellobiose; Cys Gly; Choline; Choline sulfate; Citrate; Chloride; Carboxymycobactin T (R=8 carbon, final carbon is carboxyl group); CO2; Carbon monoxide; Coenzyme A; Co2+; L-Carnitine; Copper; Hydrogen cyanide; L-Cysteine; 2,3-dihydroxybenzoate; DAMP; Decanoate (n-C10:0); DCMP; DGMP; DIMP C10H12N4O7P; Deoxyribose; DTMP; DUMP; 1-deoxy-D-xylulose; Enterochelin; Formaldehyde; Fe2+; Iron (Fe3+); Fe(III)dicitrate; 2-3-dihydroxybenzoylserine trimer-Fe-III; Ferrypyoverdine P putida KT2440 specific; Fe-enterobactin; Folate; D-Fructose; L-Fucose; Fumarate; Sn-Glycero-3-phosphocholine; Glycerophosphoglycerol; Glycerophosphoserine; Beta D-Galactose; D-Galactose; D-Galactarate; D-Galactonate; D Galactarate; Galactitol; D-Galacturonate; Glycolaldehyde; D-Glucose; D Gluconate; D-Gluconate; D-Glucuronate; L-Glutamine; L-Glutamate; Beta-1,3/1,4-glucan (Barley, n=4, Glc beta1->3,4 Glc); Beta-1,3/1,4-glucan (Barley, n=6, Glc beta1->3,4 Glc); Glutarate; Gly asn L; Gly asp L; Gly-Cys; Glycine; Gly-Gln; Gly glu L; Gly-Leu; Gly-Met; Gly-Phe; Gly pro L C7H12N2O3; Gly-Tyr; D-Glyceraldehyde; Glycine betaine; Glycerol 3-phosphate; Glycerol; Glycolate; Glycine-glycine-glutamine tripeptide; Oxidized glutathione; Reduced glutathione; Guanine; Hydrogen; Hydrogen peroxide; H2O; Hydrogen sulfide; H+; Hydroxylamine; Bicarbonate; L-Histidine; Heptanoate; Hexanoate (n-C6:0); Isobutanol.
Boundary reactions, extracellular space, both ways: L-Isoleucine; Indole; Myo-Inositol; Iron bound extracellular staphyloferrin A; Iron bound extracellular staphyloferrin B; Potassium; D-Lactate; L-Lactate; Lactose; L-Leucine; Lipoate; Laminaribiose; L-Lysine; Lysine-glutamine-glycine tripeptide; L-Lyxose; M-Xylene; D-Malate; L-Malate; Maltose; Maltohexaose; D-Mannose; Mannotetraose; Methanol; Met L ala L C8H16N2O3S; D-Methionine; L-Methionine; 1-O-methyl-Beta-D-glucuronate; L methionine R oxide; L Methionine S oxide; Magnesium; Manganese; Molybdate; Methanesulfonate; Nitrogen; Ammonium; Nitrite; Nitrate; Nitric oxide; O2; Octadecenoate (n-C18:1); Octanoate (n-C8:0); Ornithine; Oxalate; P-methyltoluene; Phenylacetaldehyde; Phenylethyl alcohol; Phenethylamine; L-Phenylalanine; 10 Phenyldecanoic acid; 7 Phenylheptanoic acid; 6 Phenylhexanoic acid; Protoheme; 9 Phenylnonanoic acid; 8 Phenyloctanoic acid; 5 phenylvaleric acid; Phosphate; Pimelate; Propanoyl phosphate; Diphosphate; L-Proline; L-Prolinylglycine; Pentanoate; Putrescine; Pyoverdine P putida specific; Raffinose; D-Ribose; Riboflavin C17H20N4O6; L-Rhamnose; Sulfur; Salicylate; Salmochelin-S4; Salmochelin-S4-Fe-III; D-Sorbitol; Selenate; D-Serine; L-Serine; Serine-glutamine-glycine tripeptide; Siroheme; Shikimate; Selenite; Sulfite; Sulfate; Spermidine; Staphyloferrin A; Staphyloferrin B; Succinate; Sucrose; D-tartrate; Taurine; Thiocyanate; Tetrathionate; Thiamin; L-Threonine; Thymine; 2 4 6 Trinitrotoluene; Toluene; Trehalose; L-Tryptophan; Thiosulfate; L-Tyrosine; Undecaprenyl diphosphate; Undecaprenyl phosphate; UDP-D-glucuronate; Uracil; Urate; Urea; L-Valine; Xanthine; Xanthosine 5'-phosphate; Xylotriose; D-Xylose; Xylan (4 backbone units, 1 glcur side chain); Xylan (8 backbone units, 2 glcur side chain); Xylobiose; Zinc.